A KEGG organism pathway
Organism: Rhodococcus sp. WB9 (Prokaryotes > Bacteria > Actinomycetota > Rhodococcus)
The steps and any description are KEGG's general ones. This genome's genes are matched to them by orthology.

Reaction sequence 1 (genes listed for only part of it):
(1) GTP => Formamidopyrimidine nucleoside triphosphate. GTP + H2O <=> Formamidopyrimidine nucleoside triphosphate (R00428, EC 3.5.4.16). Catalysed by GTP cyclohydrolase IA: folE (FND50_04270).
(2) Formamidopyrimidine nucleoside triphosphate => 2,5-Diaminopyrimidine nucleoside triphosphate. Formamidopyrimidine nucleoside triphosphate + H2O <=> 2,5-Diaminopyrimidine nucleoside triphosphate + Formate (R05046, EC 3.5.4.16). Catalysed by GTP cyclohydrolase IA: folE.
(3) 2,5-Diaminopyrimidine nucleoside triphosphate <=> 2,5-Diamino-6-(5'-triphosphoryl-3',4'-trihydroxy-2'-oxopentyl)-amino-4-oxopyrimidine (R05048, EC 3.5.4.16). Catalysed by GTP cyclohydrolase IA: folE.
(4) 2,5-Diamino-6-(5'-triphosphoryl-3',4'-trihydroxy-2'-oxopentyl)-amino-4-oxopyrimidine => 7,8-Dihydroneopterin 3'-triphosphate. 7,8-Dihydroneopterin 3'-triphosphate + H2O <=> 2,5-Diamino-6-(5'-triphosphoryl-3',4'-trihydroxy-2'-oxopentyl)-amino-4-oxopyrimidine (R04639, EC 3.5.4.16). Catalysed by GTP cyclohydrolase IA: folE.
(5) 7,8-Dihydroneopterin 3'-triphosphate => Dihydroneopterin phosphate. Reaction R04638. No gene is listed for this step.
(6) Dihydroneopterin phosphate => 7,8-Dihydroneopterin. Reaction R04621. No gene is listed for this step.
- Alternative to steps 5-6: 7,8-Dihydroneopterin 3'-triphosphate => 7,8-Dihydroneopterin. 7,8-Dihydroneopterin 3'-triphosphate + 3 H2O <=> 7,8-Dihydroneopterin + 3 Orthophosphate (R04620, EC 3.1.3.1). Catalysed by alkaline phosphatase D: FND50_10100.
(7) 7,8-Dihydroneopterin => 6-(Hydroxymethyl)-7,8-dihydropterin. 7,8-Dihydroneopterin <=> Glycolaldehyde + 6-(Hydroxymethyl)-7,8-dihydropterin (R03504, EC 4.1.2.25). Catalysed by 7,8-dihydroneopterin aldolase/epimerase/oxygenase: folB (FND50_04280).
(8) 6-(Hydroxymethyl)-7,8-dihydropterin => 6-Hydroxymethyl-7,8-dihydropterin diphosphate. ATP + 6-(Hydroxymethyl)-7,8-dihydropterin <=> AMP + 6-Hydroxymethyl-7,8-dihydropterin diphosphate (R03503, EC 2.7.6.3). Catalysed by 2-amino-4-hydroxy-6-hydroxymethyldihydropteridine diphosphokinase: folK (FND50_04285).
(9) From the product of step 7: 6-(Hydroxymethyl)-7,8-dihydropterin => Dihydropteroate. 6-(Hydroxymethyl)-7,8-dihydropterin + 4-Aminobenzoate <=> Dihydropteroate + H2O (R03066, EC 2.5.1.15). Catalysed by dihydropteroate synthase: folP (FND50_04275), folP (FND50_27280).
(10) From the product of step 8: 6-Hydroxymethyl-7,8-dihydropterin diphosphate => Dihydropteroate. 6-Hydroxymethyl-7,8-dihydropterin diphosphate + 4-Aminobenzoate <=> Diphosphate + Dihydropteroate (R03067, EC 2.5.1.15). Catalysed by dihydropteroate synthase: folP.
(11) Dihydropteroate => Dihydrofolate. ATP + Dihydropteroate + L-Glutamate <=> ADP + Orthophosphate + Dihydrofolate (R02237, EC 6.3.2.12, 6.3.2.17). Catalysed by dihydrofolate synthase / folylpolyglutamate synthase: FND50_24560.
(12) Dihydrofolate <=> Tetrahydrofolate. Tetrahydrofolate + NAD+ <=> Dihydrofolate + NADH + H+ (R00936, EC 1.5.1.3). Catalysed by dihydrofolate reductase: FND50_29430. Alternatively: Tetrahydrofolate + NADP+ <=> Dihydrofolate + NADPH + H+ (R00939, EC 1.5.1.3). Catalysed by dihydrofolate reductase: FND50_29430.

Reaction sequence 2 (genes listed for only part of it):
(1) GTP => (8S)-3',8-Cyclo-7,8-dihydroguanosine 5'-triphosphate. GTP + S-Adenosyl-L-methionine + Reduced acceptor <=> (8S)-3',8-Cyclo-7,8-dihydroguanosine 5'-triphosphate + 5'-Deoxyadenosine + L-Methionine + Acceptor (R09394, EC 4.1.99.22). Catalysed by GTP 3',8-cyclase: moaA (FND50_14685).
(2) (8S)-3',8-Cyclo-7,8-dihydroguanosine 5'-triphosphate => Precursor Z. (8S)-3',8-Cyclo-7,8-dihydroguanosine 5'-triphosphate + H2O <=> Precursor Z + Diphosphate (R11372, EC 4.6.1.17). Catalysed by cyclic pyranopterin monophosphate synthase: FND50_14675.
(3) Precursor Z => Molybdopterin. Precursor Z + 2 Thiocarboxy-[sulfur-carrier protein] <=> Molybdopterin + 2 Sulfur-carrier protein (R09395, EC 2.8.1.12). Catalysed by molybdopterin synthase catalytic subunit: FND50_14670.
(4) Molybdopterin => Adenylated molybdopterin. Reaction R09726. No gene is listed for this step.
(5) Adenylated molybdopterin => Molybdoenzyme molybdenum cofactor. Adenylated molybdopterin + Molybdate <=> Molybdoenzyme molybdenum cofactor + AMP + H2O (R09735, EC 2.10.1.1). Catalysed by molybdopterin molybdotransferase: FND50_10510, FND50_14680.

Further reactions:
- GTP => 2,5-Diamino-6-(5-phospho-D-ribosylamino)pyrimidin-4(3H)-one. GTP + 4 H2O <=> Formate + 2,5-Diamino-6-(5-phospho-D-ribosylamino)pyrimidin-4(3H)-one + 2 Orthophosphate (R00425, EC 3.5.4.25). Catalysed by 3,4-dihydroxy 2-butanone 4-phosphate synthase / GTP cyclohydrolase II: FND50_17950, FND50_21035, FND50_32350.
- 7,8-Dihydroneopterin => 7,8-Dihydroxanthopterin. 7,8-Dihydroneopterin + Oxygen <=> 7,8-Dihydroxanthopterin + Formate + Glycolaldehyde (R11037, EC 1.13.11.81). Catalysed by 7,8-dihydroneopterin aldolase/epimerase/oxygenase: folB.
- 7,8-Dihydroneopterin <=> 7,8-Dihydromonapterin (R11073, EC 5.1.99.8). Catalysed by 7,8-dihydroneopterin aldolase/epimerase/oxygenase: folB.
- Dihydrofolate <=> Folate. Dihydrofolate + NAD+ <=> Folate + NADH + H+ (R02235, EC 1.5.1.3). Catalysed by dihydrofolate reductase: FND50_29430.
- Folate => Tetrahydrofolate. Tetrahydrofolate + 2 NAD+ <=> Folate + 2 NADH + 2 H+ (R00937, EC 1.5.1.3). Catalysed by dihydrofolate reductase: FND50_29430.
- Tetrahydrofolate <=> THF-L-glutamate. ATP + Tetrahydrofolate + L-Glutamate <=> ADP + Orthophosphate + THF-L-glutamate (R00942, EC 6.3.2.17). Catalysed by dihydrofolate synthase / folylpolyglutamate synthase: FND50_24560.
- Folate => Tetrahydrofolate. Tetrahydrofolate + 2 NADP+ <=> Folate + 2 NADPH + 2 H+ (R00940, EC 1.5.1.3). Catalysed by dihydrofolate reductase: FND50_29430.
- Dihydrofolate <=> Folate. Dihydrofolate + NADP+ <=> Folate + NADPH + H+ (R02236, EC 1.5.1.3). Catalysed by dihydrofolate reductase: FND50_29430.
- 4a-Hydroxytetrahydrobiopterin => Dihydrobiopterin. 4a-Hydroxytetrahydrobiopterin <=> Dihydrobiopterin + H2O (R04734, EC 4.2.1.96). Catalysed by 4a-hydroxytetrahydrobiopterin dehydratase: FND50_11975.
- 7,8-Dihydrobiopterin => Tetrahydrobiopterin. Tetrahydrobiopterin + NADP+ <=> 7,8-Dihydrobiopterin + NADPH + H+ (R11765, EC 1.5.1.3). Catalysed by dihydrofolate reductase: FND50_29430.
- Chorismate => 4-Amino-4-deoxychorismate. Chorismate + L-Glutamine <=> 4-Amino-4-deoxychorismate + L-Glutamate (R01716, EC 2.6.1.85). Catalysed by para-aminobenzoate synthetase component II: FND50_00795; para-aminobenzoate synthetase: pabB (FND50_13025), pabB (FND50_15815).
- 4-Amino-4-deoxychorismate => 4-Aminobenzoate. 4-Amino-4-deoxychorismate <=> 4-Aminobenzoate + Pyruvate (R05553, EC 4.1.3.38). Catalysed by 4-amino-4-deoxychorismate lyase: FND50_07020, FND50_27285.
- THF-polyglutamate <=> THF-polyglutamate. ATP + THF-polyglutamate(n) + L-Glutamate <=> ADP + Orthophosphate + THF-polyglutamate(n+1) (R04241, EC 6.3.2.17). Catalysed by dihydrofolate synthase / folylpolyglutamate synthase: FND50_24560.

Other genes on the map:
- [EC:3.1.3.1]

The pathway described above: Folate biosynthesis - Rhodococcus sp. WB9
KEGG pathway rhwb00790
Class: Metabolism > Metabolism of cofactors and vitamins

Modules complete in this genome:
- Tetrahydrofolate biosynthesis, GTP => THF (M00126)
